# Cardiolipin Biosynthesis CL(a-13:0/14:0/i-15:0/i-17:0) (SMP0230785)

Organism: Homo sapiens
Category: Metabolite Pathway / Metabolic

## Description
Cardiolipin (CL) is an important component of the inner mitochondrial membrane where it constitutes about 20% of the total lipid composition. It is essential for the optimal function of numerous enzymes that are involved in mitochondrial energy metabolism (Wikipedia). Cardiolipin biosynthesis occurs mainly in the mitochondria, but there also exists an alternative synthesis route for CDP-diacylglycerol that takes place in the endoplasmic reticulum. This second route may supplement this pathway. All membrane-localized enzymes are coloured dark green in the image. First, dihydroxyacetone phosphate (or glycerone phosphate) from glycolysis is used by the cytosolic enzyme glycerol-3-phosphate dehydrogenase [NAD(+)] to synthesize sn-glycerol 3-phosphate. Second, the mitochondrial outer membrane enzyme glycerol-3-phosphate acyltransferase esterifies an acyl-group to the sn-1 position of sn-glycerol 3-phosphate to form 1-acyl-sn-glycerol 3-phosphate (lysophosphatidic acid or LPA). Third, the enzyme 1-acyl-sn-glycerol-3-phosphate acyltransferase converts LPA into phosphatidic acid (PA or 1,2-diacyl-sn-glycerol 3-phosphate) by esterifying an acyl-group to the sn-2 position of the glycerol backbone. PA is then transferred to the inner mitochondrial membrane to continue cardiolipin synthesis. Fourth, magnesium-dependent phosphatidate cytidylyltransferase catalyzes the conversion of PA into CDP-diacylglycerol. Fifth, CDP-diacylglycerol--glycerol-3-phosphate 3-phosphatidyltransferase synthesizes phosphatidylglycerophosphate (PGP). Sixth, phosphatidylglycerophosphatase and protein-tyrosine phosphatase dephosphorylates PGP to form phosphatidylglycerol (PG). Last, cardiolipin synthase catalyzes the synthesis of cardiolipin by transferring a phosphatidyl group from a second CDP-diacylglycerol to PG. It requires a divalent metal cation cofactor.

## Reactions among these elements
1. Dihydroxyacetone phosphate + NADH => Glycerol 3-phosphate + NAD; catalyst: Glycerol-3-phosphate dehydrogenase [NAD(+)], cytoplasmic (GPD1)
2. Anteisotridecanoyl-CoA + Glycerol 3-phosphate => Coenzyme A + LysoPA(a-13:0/0:0); catalyst: Glycerol-3-phosphate acyltransferase (GPAM)

## Proteins
Glycerol-3-phosphate dehydrogenase [NAD(+)], cytoplasmic (GPD1, P21695); 1-Acyl-sn-glycerol-3-phosphate acyltransferase epsilon (AGPAT5, Q9NUQ2); Phosphatidate cytidylyltransferase 2 (CDS2, O95674); CDP-diacylglycerol--glycerol-3-phosphate 3-phosphatidyltransferase, mitochondrial (PGS1, Q32NB8); Phosphatidylglycerophosphatase and protein-tyrosine phosphatase 1 (PTPMT1, Q8WUK0); Cardiolipin synthase (CRLS1, Q9UJA2); Glycerol-3-phosphate acyltransferase

## Genes in the diagram
GPAM

## Metabolites
Anteisotridecanoyl-CoA; CDP-DG(i-15:0/i-17:0); Coenzyme A; Cytidine monophosphate; Cytidine triphosphate; Dihydroxyacetone phosphate; Glycerol 3-phosphate; Hydrogen Ion; LysoPA(a-13:0/0:0); NAD; NADH; PG(16:0/16:0); Phosphate; Pyrophosphate; Tetradecanoyl-CoA ; Water

## References
PMID 16678169, PMID 21173190, PMID 22409430, PMID 16460752, PMID 24549054, PMID 7772607, PMID 14702039, PMID 17974005